# Cardiolipin Biosynthesis CL(22:5(7Z,10Z,13Z,16Z,19Z)/20:5(5Z,8Z,11Z,14Z,17Z)/18:4(6Z,9Z,12Z,15Z)/20:2(11Z,14Z)) (SMP0338442)

Organism: Mus musculus
Category: Metabolite Pathway / Metabolic

## Summary
Cardiolipin (CL) is an important component of the inner mitochondrial membrane where it constitutes about 20% of the total lipid composition. It is essential for the optimal function of numerous enzymes that are involved in mitochondrial energy metabolism (Wikipedia). Cardiolipin biosynthesis occurs mainly in the mitochondria, but there also exists an alternative synthesis route for CDP-diacylglycerol that takes place in the endoplasmic reticulum. This second route may supplement this pathway. All membrane-localized enzymes are coloured dark green in the image. First, dihydroxyacetone phosphate (or glycerone phosphate) from glycolysis is used by the cytosolic enzyme glycerol-3-phosphate dehydrogenase [NAD(+)] to synthesize sn-glycerol 3-phosphate. Second, the mitochondrial outer membrane enzyme glycerol-3-phosphate acyltransferase esterifies an acyl-group to the sn-1 position of sn-glycerol 3-phosphate to form 1-acyl-sn-glycerol 3-phosphate (lysophosphatidic acid or LPA). Third, the enzyme 1-acyl-sn-glycerol-3-phosphate acyltransferase converts LPA into phosphatidic acid (PA or 1,2-diacyl-sn-glycerol 3-phosphate) by esterifying an acyl-group to the sn-2 position of the glycerol backbone. PA is then transferred to the inner mitochondrial membrane to continue cardiolipin synthesis. Fourth, magnesium-dependent phosphatidate cytidylyltransferase catalyzes the conversion of PA into CDP-diacylglycerol. Fifth, CDP-diacylglycerol--glycerol-3-phosphate 3-phosphatidyltransferase synthesizes phosphatidylglycerophosphate (PGP). Sixth, phosphatidylglycerophosphatase and protein-tyrosine phosphatase dephosphorylates PGP to form phosphatidylglycerol (PG). Last, cardiolipin synthase catalyzes the synthesis of cardiolipin by transferring a phosphatidyl group from a second CDP-diacylglycerol to PG. It requires a divalent metal cation cofactor.

## References
PMID 3027100, PMID 3755721, PMID 3015943, PMID 1721057, PMID 16682971, PMID 16141072